Organism: Escherichia coli O103:H2 str. 12009
Category: Metabolite Pathway / Metabolic
Propagated by homology from SMP0002115

## Description
L-arabinose enters E. coli unphosphorylated via a low-affinity proton-driven transporter (AraE) or a high-affinity ATP-driven system (AraFGH). Following entry, it is converted to L-ribulose-5-phosphate by an isomerase and kinase. L-ribulose-5-phosphate is then converted by an epimerase to the pentose phosphate pathway intermediate, D-xylulose-5-phosphate. D-xylulose-5-phosphate then enters metabolism pathways to become precursor metabolites, reducing power and metabolic energy.

## References
PMID 16756997, PMID 3549454, PMID 1630901, PMID 189315, PMID 328165, PMID 8041620, PMID 9278503, PMID 16738553, PMID 11206551, PMID 11258796

Pathway: L-Arabinose Degradation I (SMP0349431)